Folate Metabolism in an organism or community that the file does not name
Subsystem of iSyp821 (desmondlun/MOST), a genome-scale metabolic model of an organism or community that the file does not name. It holds 3 reactions and 3 genes.

reaction | equation | compartment | EC | gene rule | PMID
2-Amino-4-hydroxy-6-(erythro-1,2,3-trihydroxypropyl) | H2O + 2-Amino-4-hydroxy-6-(erythro-1,2,3-trihydroxypropyl)dihydropteridine triphosphate -> Diphosphate + H+ + Dihydroneopterin | cytosol | - | A2352 | -
alkaline phosphatase (Dihydroneopterin) | 2-Amino-4-hydroxy-6-(erythro-1,2,3-trihydroxypropyl)dihydropteridine triphosphate + 3 H2O -> Dihydroneopterin + 2 H+ + 3 Phosphate | cytosol | 3.1.3.1 | A2352 | -
5-Formyltetrahydrofolate cyclo-ligase (ADP-forming) | ATP + 5-Formyltetrahydrofolate, Folinic acid -> ADP + Phosphate + 5,10-Methenyltetrahydrofolate | cytosol | 6.3.3.2 | A1235 or A2432 | -